One subsystem of Frigoribacterium sp. Leaf164 (dtriadis/ModelSEEDpy), a genome-scale metabolic model of Frigoribacterium sp. Leaf164: 5 reactions and 5 genes.
The model file names no subsystems; reactions are grouped by the subsystem or pathway that their identifiers have in BiGG, VMH, KEGG or MetaCyc, so a group may be only a fragment of its pathway.

1. Pyridoxamine-5'-phosphate:oxygen oxidoreductase (deaminating), EC 1.4.3.5
   H2O + O2 + Pyridoxamine phosphate => NH3 + Pyridoxal phosphate + H2O2  (cytosol)
   Genes: ASF82_RS04500

2. O-Phospho-4-hydroxy-L-threonine phospho-lyase (adding water), EC 4.2.3.1
   H2O + 4-(Phosphonooxy)-threonine => Phosphate + 4-Hydroxy-L-threonine  (cytosol)
   Genes: ASF82_RS04535

3. Pyridoxal 5-phosphate synthase
   L-Glutamine + Glyceraldehyde3-phosphate + D-Ribulose5-phosphate => 3 H2O + Phosphate + Pyridoxal phosphate + L-Glutamate + H+  (cytosol)
   Genes: ASF82_RS05935 and ASF82_RS05940

4. O-Phospho-4-hydroxy-L-threonine:2-oxoglutarate aminotransferase, EC 2.6.1.52
   2-Oxoglutarate + 4-(Phosphonooxy)-threonine <=> L-Glutamate + 2-Oxo-3-hydroxy-4-phosphobutanoate  (cytosol)
   Genes: ASF82_RS11010

5. Pyridoxine 5-phosphate:oxygen oxidoreductase (deaminating), EC 1.4.3.5
   O2 + Pyridoxine phosphate => Pyridoxal phosphate + H2O2  (cytosol)
   Genes: ASF82_RS04500

Subsystem: Vitamin B6 metabolism